Plant polysaccharide degradation in Klebsiella pneumoniae UHKPC26
Subsystem of AGORA2 Klebsiella pneumoniae UHKPC26, a genome-scale metabolic model of Klebsiella pneumoniae UHKPC26, version 2.01. It holds 10 reactions and 9 genes.
Reactions are grouped by the subsystem they have in other AGORA2 strains.

1. UDP-apiose:apigenin 7-O-beta-D-glucoside 2-O-beta-D-apiofuranosyltransferase
   Apigenin 7-O-beta-D-glucoside + UDP-apiose <-> Apigenin 7-O-[beta-D-apiosyl-(1->2)-beta-D-glucoside] + H+ + UDP  (cytoplasm)
   Genes: HK34_RS07205

2. arabinotriose arabinosidase, periplasmatic
   Arabinotriose + 2 H2O -> 3 L-arabinose  (periplasm)

3. ATP:L-arabinose 1-phosphotransferase
   L-arabinose + ATP <-> ADP + beta-L-Arabinose 1-phosphate  (cytoplasm)
   Genes: WP_002882885.1 or HK34_RS20495

4. a-galactosidase (stachyose), EC 3.2.1.22
   H2O + Stachyose <-> D-Galactose + Raffinose  (cytoplasm)
   Genes: WP_004151861.1 or HK34_RS01100 or HK34_RS06240

5. Raffinose galactohydrolase, EC 3.2.1.22
   H2O + Raffinose -> D-Galactose + Sucrose  (cytoplasm)
   Genes: WP_004151861.1 or HK34_RS01100 or HK34_RS06240

6. sucrose hydrolyzing enzyme, EC 3.2.1.26
   H2O + Sucrose -> D-Fructose + D-glucose  (cytoplasm)

7. raffinose hydrolyzing enzyme, EC 3.2.1.26
   H2O + Raffinose -> D-Fructose + Melibiose  (cytoplasm)

8. a-galactosidase (melibiose), EC 3.2.1.22
   H2O + Melibiose -> D-Galactose + D-glucose  (cytoplasm)
   Genes: WP_004151861.1 or HK34_RS06240 or HK34_RS01100

9. Vicianin hydrolase
   Benzaldehyde cyanohydrin + Vicianose <-> H2O + (R)-Vicianin  (cytoplasm)
   Genes: HK34_RS00365 or HK34_RS21950 or HK34_RS13605

10. Xylotetraose degradation
   4 H2O + Xylooligosaccharide, xylotetraose -> 4 aldehydo-D-xylose  (cytoplasm)

Genes: HK34_RS07205, WP_002882885.1, HK34_RS20495, WP_004151861.1, HK34_RS06240, HK34_RS01100, HK34_RS00365, HK34_RS21950, HK34_RS13605